L-threonine degradation V in an organism or community that the file does not name
Subsystem of C_symbiosum (DriesClose/Validation-PaRMMoSaHN), a genome-scale metabolic model of an organism or community that the file does not name. It holds 5 reactions and 5 genes.

- L-Serine => Pyruvate + NH3 in the cytosol. L-serine ammonia-lyase (EC 4.3.1.17, 4.2.1.13), encoded by NOEMGP_02440 and NOEMGP_02445. KEGG R00220, R00223; MetaNetX MNXR104339.
- L-Threonine => NH3 + 2-Oxobutyrate in the cytosol. L-threonine ammonia-lyase (2-oxobutanoate-forming) (EC 4.3.1.19, 4.2.1.16), encoded by NOEMGP_01650. KEGG R00996; MetaNetX MNXR104714.
- NAD + CoA + 3-Methyl-2-oxobutanoate => CO2 + NADH + Isobutyryl-CoA in the cytosol. 3-methyl-2-oxobutanoate:NAD+ oxidoreductase (CoA-mehtylpropanoylating) (EC 1.2.1.25), encoded by NOEMGP_03850 or NOEMGP_05915. KEGG R01210; MetaNetX MNXR102173.
- NAD + CoA + 4MOP => CO2 + NADH + Isovaleryl-CoA in the cytosol. 4-methyl-2-oxopentanoate:NAD+ oxidoreductase (CoA-mehtylpropanoylating) (EC 1.2.1.25), encoded by NOEMGP_03850 or NOEMGP_05915. KEGG R01651; MetaNetX MNXR102172.
- NAD + CoA + 3MOP => CO2 + NADH + 2-Methylbutyryl-CoA in the cytosol. (S)-3-methyl-2-oxopentanoate:NAD+ 2-oxidoreductase (CoA-methylbutanoylating) (EC 1.2.1.25), encoded by NOEMGP_03850 or NOEMGP_05915. MetaNetX MNXR102174.

Genes: NOEMGP_02440, NOEMGP_02445, NOEMGP_01650, NOEMGP_03850, NOEMGP_05915